1382926.3 (emmamglass/PATHGENN): Pantothenate and CoA biosynthesis
Organism: Helicobacter pylori oki828
10 reactions and 7 genes.
The model file names no subsystems; reactions are grouped by the subsystem or pathway that their identifiers have in BiGG, VMH, KEGG or MetaCyc, so a group may be only a fragment of its pathway.
The model names genes by KEGG entries, such as hpyg:HPOKI673_04375. These are probably homologs, not this organism's own genes.

- Pantetheine + ATP <-> Phosphopantetheine + ADP + H+ in the cytosol. ATP:pantothenate 4'-phosphotransferase (EC 2.7.1.33, 2.7.1.34), encoded by hpyg:HPOKI673_04375.
- ATP + Phosphopantetheine -> PPi + Dephospho-CoA in the cytosol. Pantetheine-Phosphate Adenylyltransferase (EC 2.7.7.3), encoded by hpyg:HPOKI673_07370.
- Dephospho-CoA + ATP -> ADP + CoA + H+ in the cytosol. Dephospho-Coa Kinase (EC 2.7.1.24), encoded by hpyh:HPOKI828_04235.
- PAN + ATP <-> 4-phosphopantothenate + ADP + H+ in the cytosol. ATP:pantothenate 4'-phosphotransferase (EC 2.7.1.33), encoded by hpyg:HPOKI673_04375.
- 4-phosphopantothenate + CTP + L-Cysteine -> PPi + CMP + 2 H+ + (R)-4'-Phosphopantothenoyl-L-cysteine in the cytosol. (R)-4'-Phosphopantothenate:L-Cysteine Ligase (EC 6.3.2.5), encoded by hpyh:HPOKI828_04290.
- N-Pantothenoylcysteine + ATP <-> (R)-4'-Phosphopantothenoyl-L-cysteine + ADP + H+ in the cytosol. ATP:pantothenate 4'-phosphotransferase (EC 2.7.1.33), encoded by hpyg:HPOKI673_04375.
- (R)-4'-Phosphopantothenoyl-L-cysteine + H+ -> CO2 + Phosphopantetheine in the cytosol. N-[(R)-4'-Phosphopantothenoyl]-L-cysteine carboxy-lyase (EC 4.1.1.36), encoded by hpyh:HPOKI828_04290.
- 3-Methyl-2-oxobutanoate + H2O + 5-10-Methylenetetrahydrofolate <-> 2-Dehydropantoate + Tetrahydrofolate in the cytosol. 3-CH3-2-OXOBUTANOATE-OH-CH3-XFER-RXN (EC 2.1.2.11), encoded by hpye:HPOKI154_02060.
- ALCTT + NADPH + H+ <-> 2,3-Dihydroxy-isovalerate + NADP in the cytosol. 2,3-Dihydroxy-3-Methylbutanoate:Nadp+ Oxidoreductase (Isomerizing) (EC 1.1.1.86), encoded by hpd:KHP_0323.
- apo-ACP + CoA <-> Adenosine 3-5-bisphosphate + ACP in the cytosol. CoA:apo-[acyl-carrier-protein] pantetheinephosphotransferase (EC 2.7.8.-, 2.7.8.7), encoded by hpyd:HPOKI128_03865.